Path2Models BMID000000141858: Isoquinoline alkaloid biosynthesis
Organism: Bifidobacterium animalis subsp. lactis CNCM I-2494
2 reactions and 2 genes.
The model assigns no subsystems; reactions are grouped by the KEGG pathway of their KEGG reaction, so a group may be only a fragment of its pathway. Arrows are two-way because the pipeline did not curate directions.

1. L-tyrosine:2-oxoglutarate aminotransferase (MNXR32524_i), EC 2.6.1.1, 2.6.1.5, 2.6.1.57, 2.6.1.9
   2-oxoglutarate + L-tyrosine zwitterion <=> 3-(4-hydroxyphenyl)pyruvate + L-glutamate  (intracellular)
   Genes: BALAC2494_00869 or BALAC2494_01489
   KEGG R00734

2. L-Tyrosine:oxygen oxidoreductase (deaminating) (MNXR14134_i), EC 1.4.3.2
   H(+) + H2O + dioxygen + L-tyrosine zwitterion <=> H(+) + NH4(+) + 3-(4-hydroxyphenyl)pyruvate + hydrogen peroxide  (intracellular)
   Genes: BALAC2494_00869 or BALAC2494_01489
   KEGG R00729

Genes: BALAC2494_00869, BALAC2494_01489